Cardiolipin Biosynthesis CL(18:2(9Z,12Z)/18:1(9Z)/18:2(9Z,12Z)/18:2(9Z,12Z)) (SMP0071265, PW072281)

Organism: Mus musculus
Category: Metabolic
Propagated by homology from PW030246

Summary:
Cardiolipin (CL) is an important component of the inner mitochondrial membrane where it constitutes about 20% of the total lipid composition. It is essential for the optimal function of numerous enzymes that are involved in mitochondrial energy metabolism (Wikipedia). Cardiolipin biosynthesis occurs mainly in the mitochondria, but there also exists an alternative synthesis route for CDP-diacylglycerol that takes place in the endoplasmic reticulum. This second route may supplement this pathway. All membrane-localized enzymes are coloured dark green in the image. First, dihydroxyacetone phosphate (or glycerone phosphate) from glycolysis is used by the cytosolic enzyme glycerol-3-phosphate dehydrogenase [NAD(+)] to synthesize sn-glycerol 3-phosphate. Second, the mitochondrial outer membrane enzyme glycerol-3-phosphate acyltransferase esterifies an acyl-group to the sn-1 position of sn-glycerol 3-phosphate to form 1-acyl-sn-glycerol 3-phosphate (lysophosphatidic acid or LPA). Third, the enzyme 1-acyl-sn-glycerol-3-phosphate acyltransferase converts LPA into phosphatidic acid (PA or 1,2-diacyl-sn-glycerol 3-phosphate) by esterifying an acyl-group to the sn-2 position of the glycerol backbone. PA is then transferred to the inner mitochondrial membrane to continue cardiolipin synthesis. Fourth, magnesium-dependent phosphatidate cytidylyltransferase catalyzes the conversion of PA into CDP-diacylglycerol. Fifth, CDP-diacylglycerol--glycerol-3-phosphate 3-phosphatidyltransferase synthesizes phosphatidylglycerophosphate (PGP). Sixth, phosphatidylglycerophosphatase and protein-tyrosine phosphatase dephosphorylates PGP to form phosphatidylglycerol (PG). Last, cardiolipin synthase catalyzes the synthesis of cardiolipin by transferring a phosphatidyl group from a second CDP-diacylglycerol to PG. It requires a divalent metal cation cofactor.

Proteins:
Glycerol-3-phosphate acyltransferase 1, mitochondrial (Gpam, Q61586); Phosphatidylglycerophosphatase and protein-tyrosine phosphatase 1 (Ptpmt1, Q66GT5); CDP-diacylglycerol--glycerol-3-phosphate 3-phosphatidyltransferase, mitochondrial (Pgs1, Q8BHF7); Phosphatidate cytidylyltransferase 2 (Cds2, Q99L43); 1-acyl-sn-glycerol-3-phosphate acyltransferase epsilon (Agpat5, Q9D1E8); Cardiolipin synthase (CMP-forming) (Crls1, Q80ZM8); Glycerol-3-phosphate dehydrogenase [NAD(+)], cytoplasmic (Gpd1, P13707)

Metabolites:
CDP-DG(18:2(9Z,12Z)/18:1(9Z)); CDP-DG(18:2(9Z,12Z)/18:2(9Z,12Z)); CL(18:2(9Z,12Z)/18:1(9Z)/18:2(9Z,12Z)/18:2(9Z,12Z)); Coenzyme A; Cytidine monophosphate; Cytidine triphosphate; Dihydroxyacetone phosphate; Glycerol 3-phosphate; Hydrogen Ion; LPA(18:2(9Z,12Z)/0:0); Linoleoyl-CoA; NAD; NADH; Oleoyl-CoA; PA(18:2(9Z,12Z)/18:1(9Z)); PG(18:2(9Z,12Z)/18:1(9Z)); PGP(18:2(9Z,12Z)/18:1(9Z)); Phosphate; Pyrophosphate; Water

Reactions:
1. NADH + Dihydroxyacetone phosphate + Hydrogen Ion => NAD + Glycerol 3-phosphate; enzyme: Glycerol-3-phosphate dehydrogenase [NAD(+)], cytoplasmic (Gpd1)
2. Linoleoyl-CoA + Glycerol 3-phosphate => Coenzyme A + LPA(18:2(9Z,12Z)/0:0); enzyme: Glycerol-3-phosphate acyltransferase 1, mitochondrial (Gpam)
3. Oleoyl-CoA + LPA(18:2(9Z,12Z)/0:0) => Coenzyme A + PA(18:2(9Z,12Z)/18:1(9Z)); enzyme: 1-acyl-sn-glycerol-3-phosphate acyltransferase epsilon (Agpat5)
4. Transport: PA(18:2(9Z,12Z)/18:1(9Z)) [Mitochondrial Outer Membrane] => PA(18:2(9Z,12Z)/18:1(9Z)) [Mitochondrial Inner Membrane]
5. Cytidine triphosphate + PA(18:2(9Z,12Z)/18:1(9Z)) => CDP-DG(18:2(9Z,12Z)/18:1(9Z)) + Pyrophosphate; enzyme: Phosphatidate cytidylyltransferase 2 (Cds2); EC 2.7.7.41
6. CDP-DG(18:2(9Z,12Z)/18:1(9Z)) + Glycerol 3-phosphate => Cytidine monophosphate + PGP(18:2(9Z,12Z)/18:1(9Z)); enzyme: CDP-diacylglycerol--glycerol-3-phosphate 3-phosphatidyltransferase, mitochondrial (Pgs1); EC 2.7.8.5
7. Water + PGP(18:2(9Z,12Z)/18:1(9Z)) => PG(18:2(9Z,12Z)/18:1(9Z)) + Phosphate; enzyme: Phosphatidylglycerophosphatase and protein-tyrosine phosphatase 1 (Ptpmt1)
8. PG(18:2(9Z,12Z)/18:1(9Z)) + CDP-DG(18:2(9Z,12Z)/18:2(9Z,12Z)) => Cytidine monophosphate + CL(18:2(9Z,12Z)/18:1(9Z)/18:2(9Z,12Z)/18:2(9Z,12Z)); enzyme: Cardiolipin synthase (CMP-forming) (Crls1)

Linked pathways:
Glycolysis via Dihydroxyacetone phosphate

References:
PMID 22409430